AGORA 1.03 Streptococcus cristatus ATCC 51100: Tryptophan metabolism
Organism: Streptococcus cristatus ATCC 51100
9 reactions and 4 genes.

reaction | equation | compartment | EC | gene rule | PMID
5HLTDL: 5-Hydroxy-L-Tryptophan Decarboxy-Lyase | 5-hydroxy-L-tryptophan + H+ => CO2 + serotonin(1+) | cytosol | 4.1.1.28 | g.3631.peg.734 | -
5HXKYNDCL: 5-Hydroxykynurenamine Decarboxy-Lyase | 5-hydroxykynurenine + H+ => 5-Hydroxykynurenamine + CO2 | cytosol | 4.1.1.28 | g.3631.peg.734 | -
ACACT1r: Acetyl Coenzyme A C-Acetyltransferase | 2 Acetyl-CoA <=> Acetoacetyl-CoA + CoA | cytosol | 2.3.1.9 | g.3631.peg.968 or g.3631.peg.968 | -
ANS: anthranilate synthase | chorismate + L-glutamine => anthranilate + L-glutamate(1-) + H+ + pyruvate | cytosol | 4.1.3.27 | 889201.3.peg.1885 | -
ANS2: anthranilate synthase 2 | chorismate + Ammonium => anthranilate + H2O + H+ + pyruvate | cytosol | 4.1.3.27 | 889201.3.peg.1885 | -
TRPS1: tryptophan synthase (indoleglycerol phosphate) | C-(3-Indolyl)-glycerol 3-phosphate + L-serine => Glyceraldehyde 3-phosphate + H2O + L-tryptophan | cytosol | 4.2.1.20 | g.3631.peg.106 and unknown gene | -
LTDCL: L-Tryptophan Decarboxy-Lyase | H+ + L-tryptophan => CO2 + tryptaminium | cytosol | 4.1.1.28 | g.3631.peg.734 | -
TRPS3: tryptophan synthase (indoleglycerol phosphate) | C-(3-Indolyl)-glycerol 3-phosphate => Glyceraldehyde 3-phosphate + Indole | cytosol | 4.1.2.8, 4.2.1.20 | unknown gene and g.3631.peg.106 | -
TRPS2: tryptophan synthase (indole) | Indole + L-serine => H2O + L-tryptophan | cytosol | 4.2.1.122, 4.2.1.20 | unknown gene and g.3631.peg.106 | -

Genes: g.3631.peg.734, g.3631.peg.968, 889201.3.peg.1885, g.3631.peg.106